AAA044D11_SEED_model (celawson87/reverseEcology): Citrate cycle (TCA cycle)
Organism: an organism or community that the file does not name
6 reactions and 5 genes.
The model file names no subsystems; reactions are grouped by the subsystem or pathway that their identifiers have in BiGG, VMH, KEGG or MetaCyc, so a group may be only a fragment of its pathway.

reaction | equation | compartment | EC | gene rule | PMID
rxn01387_c0: Isocitrate:NADP+ oxidoreductase (decarboxylating) | NADP + Isocitrate <-> H+ + Oxalosuccinate + NADPH | cytosol_0 | 1.1.1.42 | AAA044D11_CDS_31 | -
rxn00199_c0: Oxalosuccinate:NADP+ oxidoreductase (decarboxylating) | H+ + Oxalosuccinate -> CO2 + 2-Oxoglutarate | cytosol_0 | 1.1.1.42 | AAA044D11_CDS_31 | -
rxn00248_c0: (S)-malate:NAD+ oxidoreductase | L-Malate + NAD <-> H+ + Oxaloacetate + NADH | cytosol_0 | 1.1.1.37 | AAA044D11_CDS_32 | -
rxn01388_c0: isocitrate hydro-lyase | Isocitrate <-> cis-Aconitate + H2O | cytosol_0 | 4.2.1.3 | unknown gene and AAA044D11_CDS_331 | -
rxn00974_c0: citrate hydro-lyase | Citrate <-> cis-Aconitate + H2O | cytosol_0 | 4.2.1.3 | unknown gene and AAA044D11_CDS_331 | -
rxn00285_c0: Succinate:CoA ligase (ADP-forming) | Succinate + ATP + CoA <-> Succinyl-CoA + Phosphate + ADP | cytosol_0 | 6.2.1.4 | AAA044D11_CDS_39 and AAA044D11_CDS_38 | -